# Nitrogen cycle - Thiomicrolovo sulfuroxydans
KEGG pathway tsul01310
Organism: Thiomicrolovo sulfuroxydans (Prokaryotes > Bacteria > Campylobacterota > Thiomicrolovo)
Projected from a reference pathway through KEGG orthologs, so not all of it need apply to this organism.
Only part of this genome's gene assignments is listed here.
Class: Pathway map

This map is essentially the same as map00910 Nitrogen metabolism, but an emphasis here is how chemical compounds are transformed as a biogeochemical cycle and how different microorganisms are involved in specific transformation processes represented by KEGG module M numbers. They include: nitrogen fixation of converting atmospheric nitrogen to ammonia by diazotrophs, such as Rhizobium and Klebsiella, nitrification or oxidation of ammonia to nitrite and nitrate by denitrifying bacteria, such as Nitrosospira, denitrification or reduction of nitrate ultimately to molecular nitrogen by denitrifying bacteria, such as Pseudomonas, dissimilatory nitrate reduction from nitrate to ammonia by many bacteria including Enterobacteria, and annamox or anaerobic ammonium oxidation for conversion of nitrite and ammonium ion directly to molecular nitrogen by certain Planctomycetota. In the nitrogen cycle, eukaryotes are involved only in the energy-consuming assimilatory nitrate reduction. More details of organism groups responsible for each transformation step can be viewed from Taxonomy mapping.

Reactions
* Nitrogen => Ammonia. 16 ATP + Nitrogen + 8 Reduced ferredoxin + 8 H+ + 16 H2O <=> 16 Orthophosphate + 16 ADP + 8 Oxidized ferredoxin + 2 Ammonia + Hydrogen (R05185, EC 1.18.6.1). Catalysed by nitrogenase molybdenum-iron protein alpha chain: nifD (LOH54_08125); nitrogenase iron protein NifH: nifH (LOH54_08135); nitrogenase molybdenum-iron protein beta chain: nifK (LOH54_08120).
* Nitrite => Ammonia. Ammonia + 2 H2O + 6 Oxidized ferredoxin <=> Nitrite + 6 Reduced ferredoxin + 6 H+ (R00790, EC 1.7.7.1). Catalysed by ferredoxin-nitrite reductase: LOH54_03715.

Modules complete in this genome
* Assimilatory nitrate reduction, nitrate => ammonia (M00531)
* Nitrogen fixation, nitrogen => ammonia (M00175)
